modelFixedFinal (cristalzucsd/RhodopseudomonasPalustris): Plastoquinol biosynthesis
Organism: an organism or community that the file does not name
3 reactions and 3 genes.
The model file names no subsystems; reactions are grouped by the subsystem or pathway that their identifiers have in BiGG, VMH, KEGG or MetaCyc, so a group may be only a fragment of its pathway.

1. Hydroxybenzoate nonaprenyltransferase (HBZNPT)
   4-Hydroxybenzoate + All-trans-Nonaprenyl diphosphate -> Diphosphate + 3-Nonaprenyl-4-hydroxybenzoate  (unknownCompartment4)
   Genes: RPE_RS04405

2. Nonaprenyl-hydroxybenzoate decarboxylase (NPHBDC)
   H2O + S-Adenosyl-L-methionine + 3-Nonaprenyl-4-hydroxybenzoate + NAD+ -> S-Adenosyl-L-homocysteine + CO2 + NADH + H+ + 2-Methyl-6-solanyl-1,4-benzoquinol  (unknownCompartment4)
   Genes: RPE_RS23690

3. S-adenosyl-L-methionine:2-methyl-6-solanyl-1,4-benzoquinol C3  methyltransferase (MSBENZMT)
   2-Methyl-6-solanyl-1,4-benzoquinol + S-Adenosyl-L-methionine -> S-Adenosyl-L-homocysteine + H+ + Plastoquinol  (unknownCompartment4)
   Genes: RPE_RS00810